Histidine metabolism in an organism or community that the file does not name
Subsystem of ModelinRefCondition_2mecdp (SystemsBioinformatics/cbmpy), a genome-scale metabolic model of an organism or community that the file does not name. It holds 10 reactions.
The model file names no subsystems; reactions are grouped by the subsystem or pathway that their identifiers have in BiGG, VMH, KEGG or MetaCyc, so a group may be only a fragment of its pathway.

reaction | equation | compartment | EC | gene rule | PMID
IMACTD: Imidazole acetaldeyde dehydrogenase | Nicotinamide adenine dinucleotide + H2O + Imidazole-4-acetaldehyde → 2 H+ + Nicotinamide adenine dinucleotide - reduced + Imidazole-4-acetate | cytosol | 1.2.1.3 | - | -
PRPPS: phosphoribosylpyrophosphate synthetase | ATP + alpha-D-Ribose 5-phosphate ⇌ H+ + AMP + 5-Phospho-alpha-D-ribose 1-diphosphate | cytosol | 2.7.6.1 | - | -
ATPPRT: ATP phosphoribosyltransferase | ATP + 5-Phospho-alpha-D-ribose 1-diphosphate → Diphosphate + 1-(5-Phosphoribosyl)-ATP | cytosol | 2.4.2.17 | - | -
PRATPP: phosphoribosyl-ATP pyrophosphatase | H2O + 1-(5-Phosphoribosyl)-ATP → H+ + Diphosphate + 1-(5-Phosphoribosyl)-AMP | cytosol | 3.6.1.31 | - | -
PRAMPC: phosphoribosyl-AMP cyclohydrolase | H2O + 1-(5-Phosphoribosyl)-AMP → 1-(5-Phosphoribosyl)-5-[(5-phosphoribosylamino)methylideneamino]imidazole-4-carboxamide | cytosol | 3.5.4.19 | - | -
IG3PS: Imidazole-glycerol-3-phosphate synthase | L-Glutamine + 5-[(5-phospho-1-deoxyribulos-1-ylamino)methylideneamino]-1-(5-phosphoribosyl)imidazole-4-carboxamide → H+ + L-Glutamate + 5-Amino-1-(5-Phospho-D-ribosyl)imidazole-4-carboxamide + D-erythro-1-(Imidazol-4-yl)glycerol 3-phosphate | cytosol | 2.4.2.-, 4.1.3.-, 4.3.2. | - | -
IGPDH: imidazoleglycerol-phosphate dehydratase | D-erythro-1-(Imidazol-4-yl)glycerol 3-phosphate → H2O + 3-(Imidazol-4-yl)-2-oxopropyl phosphate | cytosol | 4.2.1.19 | - | -
HSTPT: histidinol-phosphate transaminase | L-Glutamate + 3-(Imidazol-4-yl)-2-oxopropyl phosphate → 2-Oxoglutarate + L-Histidinol phosphate | cytosol | 2.6.1.9 | - | -
HISTP: histidinol-phosphatase | H2O + L-Histidinol phosphate → Phosphate + L-Histidinol | cytosol | 3.1.3.15 | - | -
HISTD: histidinol dehydrogenase | 2 Nicotinamide adenine dinucleotide + H2O + L-Histidinol → 3 H+ + 2 Nicotinamide adenine dinucleotide - reduced + L-Histidine | cytosol | 1.1.1.23 | - | -